Fatty acid biosynthesis (even-chain) in Homo sapiens
Subsystem of blankName (QuantitativeBiology/ai-hackathon-humangem), a genome-scale metabolic model of Homo sapiens. It holds 32 reactions and 6 genes.

reaction | equation | compartment | EC | gene rule | PMID
MAR02152: Acyl-[acyl-carrier-protein]:malonyl-[acyl-carrier-protein] C-acyltransferase (decarboxylating) | acetyl-[ACP] + H+ + malonyl-[ACP] -> [ACP] + acetoacetyl-[ACP] + CO2 | cytosol | 2.3.1.85, 2.3.1.179 | OXSM or FASN | 11750882, 4452359, 6137188, 7567999, 7834997, 8962082
MAR02153: (3R)-3-hydroxybutanoyl-[acyl-carrier protein]:NADP+ oxidoreductase | acetoacetyl-[ACP] + H+ + NADPH -> (R)-3-hydroxybutanoyl-[ACP] + NADP+ | cytosol | 2.3.1.85, 2.3.1.86, 1.1.1.100 | FASN | 11750882, 4452359, 6137188, 7567999, 7834997, 8962082
MAR02154: (3R)-3-hydroxybutanoyl-[acyl-carrier-protein] hydro-lyase | (R)-3-hydroxybutanoyl-[ACP] -> but-2-enoyl-[ACP] + H2O | cytosol | 2.3.1.85, 4.2.1.59 | FASN | 6137188, 8962082
MAR02155: butyryl-[acp]:NADP+ trans-2-oxidoreductase | but-2-enoyl-[ACP] + H+ + NADPH -> butyryl-[ACP] + NADP+ | cytosol | 2.1.3.85, 1.3.1.39 | PECR or MECR or FASN | -
MAR02156: butyryl-[acyl-carrier protein]:malonyl-[acyl-carrier-protein] C-acyltransferase (decarboxylating) | butyryl-[ACP] + H+ + malonyl-[ACP] -> [ACP] + 3-oxohexanoyl-[ACP] + CO2 | cytosol | 2.3.1.85, 2.3.1.41, 2.3.1.179 | OXSM or FASN | 11750882, 4452359, 6137188, 7567999, 7834997, 8962082
MAR02157: (3R)-3-hydroxyhexanoyl-[acyl-carrier-protein]:NADP+ oxidoreductase | 3-oxohexanoyl-[ACP] + H+ + NADPH -> D-3-hydroxyhexanoyl-[ACP] + NADP+ | cytosol | 2.3.1.85, 2.3.1.86, 1.1.1.100 | FASN | 11750882, 4452359, 6137188, 7567999, 7834997, 8962082
MAR02158: (3R)-3-hydroxybutanoyl-[acyl-carrier-protein] hydro-lyase | D-3-hydroxyhexanoyl-[ACP] -> (2E)-hexenoyl-[ACP] + H2O | cytosol | 2.3.1.85, 4.2.1.59 | FASN | 7567999
MAR02159: hexanoyl-[acp]:NADP+ trans-2-oxidoreductase | (2E)-hexenoyl-[ACP] + H+ + NADPH -> hexanoyl-[ACP] + NADP+ | cytosol | 2.3.1.85, 1.3.1.39 | FASN | 7567999
MAR02160: hexanoyl-[acyl-carrier protein]:malonyl-[acyl-carrier-protein] C-acyltransferase (decarboxylating) | H+ + hexanoyl-[ACP] + malonyl-[ACP] -> [ACP] + 3-oxooctanoyl-[ACP] + CO2 | cytosol | 2.3.1.85, 2.3.1.41, 2.3.1.179 | OXSM or FASN | 11750882, 4452359, 6137188, 7567999, 7834997, 8962082
MAR02161: (3R)-3-hydroxyoctanoyl-[acyl-carrier-protein]:NADP+ oxidoreductase | 3-oxooctanoyl-[ACP] + H+ + NADPH -> (R)-3-hydroxyoctanoyl-[ACP] + NADP+ | cytosol | 2.3.1.85, 2.3.1.86, 1.1.1.100 | FASN | 11750882, 4452359, 6137188, 7567999, 7834997, 8962082
MAR02162: (3R)-3-hydroxyoctanoyl-[acyl-carrier-protein] hydro-lyase | (R)-3-hydroxyoctanoyl-[ACP] -> (2E)-octenoyl-[ACP] + H2O | cytosol | 2.3.1.85, 4.2.1.59 | FASN | 7567999
MAR02163: octanoyl-[acp]:NADP+ trans-2-oxidoreductase | (2E)-octenoyl-[ACP] + H+ + NADPH -> NADP+ + octanoyl-[ACP] | cytosol | 2.3.1.85, 1.3.1.39 | FASN | 7567999
MAR02164: Octanoyl-[acyl-carrier protein]:malonyl-[acyl-carrier-protein] C-acyltransferase (decarboxylating) | H+ + malonyl-[ACP] + octanoyl-[ACP] -> [ACP] + 3-oxodecanoyl-[ACP] + CO2 | cytosol | 2.3.1.85, 2.3.1.41, 2.3.1.179 | OXSM or FASN | 11750882, 4452359, 6137188, 7567999, 7834997, 8962082
MAR02165: (3R)-3-hydroxydecanoyl-[acyl-carrier-protein]:NADP+ oxidoreductase | 3-oxodecanoyl-[ACP] + H+ + NADPH -> (R)-3-hydroxydecanoyl-[ACP] + NADP+ | cytosol | 2.3.1.85, 2.3.1.86, 1.1.1.100 | FASN | 11750882, 4452359, 6137188, 7567999, 7834997, 8962082
MAR02166: (3R)-3-hydroxydecanoyl-[acyl-carrier-protein] hydro-lyase | (R)-3-hydroxydecanoyl-[ACP] -> (2E)-decenoyl-[ACP] + H2O | cytosol | 2.3.1.85, 4.2.1.59 | FASN | 7567999
MAR02167: decanoyl-[acp]:NADP+ trans-2-oxidoreductase | (2E)-decenoyl-[ACP] + H+ + NADPH -> decanoyl-[ACP] + NADP+ | cytosol | 2.3.1.85, 1.3.1.39 | FASN | 7567999
MAR02168: Decanoyl-[acyl-carrier protein]:malonyl-[acyl-carrier-protein] C-acyltransferase (decarboxylating) | decanoyl-[ACP] + H+ + malonyl-[ACP] -> [ACP] + 3-oxododecanoyl-[ACP] + CO2 | cytosol | 2.3.1.85, 2.3.1.41, 2.3.1.179 | OXSM or FASN | 11750882, 4452359, 6137188, 7567999, 7834997, 8962082
MAR02169: (3R)-3-hydroxydodecanoyl-[acyl-carrier-protein]:NADP+ oxidoreductase | 3-oxododecanoyl-[ACP] + H+ + NADPH -> D-3-hydroxydodecanoyl-[ACP] + NADP+ | cytosol | 2.3.1.85, 2.3.1.86, 1.1.1.100 | FASN | 11750882, 4452359, 6137188, 7567999, 7834997, 8962082
MAR02170: (3R)-3-hydroxydodecanoyl-[acyl-carrier-protein] hydro-lyase | D-3-hydroxydodecanoyl-[ACP] -> (2E)-dodecenoyl-[ACP] + H2O | cytosol | 2.3.1.85, 4.2.1.59 | FASN | 7567999
MAR02171: dodecanoyl-[acp]:NADP+ trans-2-oxidoreductase | (2E)-dodecenoyl-[ACP] + H+ + NADPH -> dodecanoyl-[ACP] + NADP+ | cytosol | 2.3.1.85, 1.3.1.39 | FASN | 7567999
MAR02173: dodecanoyl-[acyl-carrier-protein]:malonyl-[acyl-carrier-protein] C-acyltransferase (decarboxylating) | dodecanoyl-[ACP] + H+ + malonyl-[ACP] -> [ACP] + 3-oxotetradecanoyl-[ACP] + CO2 | cytosol | 2.3.1.85, 2.3.1.41, 2.3.1.179 | OXSM or FASN | 11750882, 4452359, 6137188, 7567999, 7834997, 8962082
MAR02174: (3R)-3-hydroxytetradecanoyl-[acyl-carrier-protein]:NADP+ oxidoreductase | 3-oxotetradecanoyl-[ACP] + H+ + NADPH <-> HMA + NADP+ | cytosol | 2.3.1.85, 2.3.1.86, 1.1.1.100 | FASN | 11750882, 4452359, 6137188, 7567999, 7834997, 8962082
MAR02175: (3R)-3-hydroxytetradecanoyl-[acyl-carrier-protein] hydro-lyase | HMA -> (2E)-tetradecenoyl-[ACP] + H2O | cytosol | 2.3.1.85, 4.2.1.59 | FASN | 7567999
MAR02176: tetradecanoyl-[acp]:NADP+ trans-2-oxidoreductase | (2E)-tetradecenoyl-[ACP] + H+ + NADPH -> NADP+ + tetradecanoyl-[ACP] | cytosol | 2.3.1.85, 1.3.1.39 | FASN | 7567999
MAR02178: Tetradecanoyl-[acyl-carrier protein]:malonyl-[acyl-carrier-protein] C-acyltransferase (decarboxylating) | H+ + malonyl-[ACP] + tetradecanoyl-[ACP] -> [ACP] + 3-oxohexadecanoyl-[ACP] + CO2 | cytosol | 2.3.1.85, 2.3.1.41, 2.3.1.179 | OXSM or FASN | 11750882, 4452359, 6137188, 7567999, 7834997, 8962082
MAR02179: (3R)-3-hydroxypalmitoyl-[acyl-carrier-protein]:NADP+ oxidoreductase | 3-oxohexadecanoyl-[ACP] + H+ + NADPH -> (R)-3-hydroxypalmitoyl-[ACP] + NADP+ | cytosol | 2.3.1.85, 2.3.1.86, 1.1.1.100 | FASN | 11750882, 4452359, 6137188, 7567999, 7834997, 8962082
MAR02180: (3R)-3-hydroxypalmitoyl-[acyl-carrier-protein] hydro-lyase | (R)-3-hydroxypalmitoyl-[ACP] -> (2E)-hexadecenoyl-[ACP] + H2O | cytosol | 2.3.1.85, 4.2.1.59 | FASN | 7567999
MAR02181: hexadecanoyl-[acp]:NADP+ trans-2-oxidoreductase | (2E)-hexadecenoyl-[ACP] + H+ + NADPH -> hexadecanoyl-[ACP] + NADP+ | cytosol | 2.3.1.85, 1.3.1.39 | FASN | 7567999
MAR04295: acetyl-CoA:carbon-dioxide ligase (ADP-forming) | acetyl-CoA + carboxybiotin-carboxyl-carrier -> malonyl-CoA + apoC-lys_btn | mitochondria | 6.4.1.2 | ACACB | 10677481, 16721829, 17126822, 235695, 24055, 6116153, 6116159, 6116163, 6138355, 7732023, 9099716
MAR20112 | ATP + HCO3- + apoC-lys_btn -> ADP + carboxybiotin-carboxyl-carrier + H+ + Pi | mitochondria | 6.4.1.2 | ACACB | 10677481, 16721829, 17126822, 235695, 24055, 6116153, 6116159, 6116163, 6138355, 7732023, 9099716
MAR07672: biotin-carboxyl-carrier-protein:carbon-dioxide ligase (ADP-forming) | apoC-lys_btn + ATP + HCO3- -> ADP + carboxybiotin-carboxyl-carrier + H+ + Pi | cytosol | 6.3.4.14 | ACACA | -
MAR07673: carboxybiotin-carboxyl-carrier-protein:acetyl-CoA carboxytransferase | acetyl-CoA + carboxybiotin-carboxyl-carrier -> apoC-lys_btn + malonyl-CoA | cytosol | 6.4.1.2 | ACACA | -

Genes: OXSM, FASN, PECR, MECR, ACACB, ACACA